Phosphatidylethanolamine Biosynthesis PE(18:3(6Z,9Z,12Z)/18:0) (SMP0131405, PW133073)

Organism: Mus musculus
Category: Metabolite Pathway / Metabolic
Propagated by homology from PW016193

Summary
Phosphatidylethanolamines (PE) are a class of phospholipids that incorporate a phosphoric acid headgroup into a diacylglycerol backbone. They are the second most abundant phospholipid in eukaryotic cell membranes, and contrary to phosphatidylcholine, it is concentrated with phosphatidylserine in the cell membrane's inner leaflet. In Homo sapiens, there exist two phosphatidylethanolamine biosynthesis pathways. In the visualization, all enzymes that are dark green in colour are membrane-localized. The first pathway synthesizes phosphatidylethanolamine from ethanolamine via the Kennedy pathway. First, the cytosol-localized enzyme choline/ethanolamine kinase catalyzes the conversion of choline into phosphocholine. Second, choline-phosphate cytidylyltransferase, localized to the endoplasmic reticulum membrane, catalyzes the conversion of phosphocholine to CDP-choline. Last, choline/ethanolaminephosphotransferase catalyzes phosphatidylcholine biosynthesis from CDP-choline. It requires either magnesium or manganese ions as cofactors. Phosphatidylethanolamine is also synthesized from phosphatidylserine at the mitochondrial inner membrane by phosphatidylserine decarboxylase. Phosphatidylserine, itself, is synthesized using a base-exchange reaction with phosphatidylcholine. This reaction is catalyzed by phosphatidylserine synthase which is located in the endoplasmic reticulum membrane.

Proteins
Ethanolamine-phosphate cytidylyltransferase (Pcyt2, Q922E4)

Metabolites
Adenosine diphosphate; Adenosine triphosphate; Carbon dioxide; CDP-ethanolamine; Choline; Cytidine monophosphate; Cytidine triphosphate; DG(18:3(6Z,9Z,12Z)/18:0/0:0); Ethanolamine; Hydrogen Ion; L-Serine; O-Phosphoethanolamine; PC(18:3(6Z,9Z,12Z)/18:0); PE(18:3(6Z,9Z,12Z)/18:0); Phosphatidylcholine; PS(18:3(6Z,9Z,12Z)/18:0); Pyrophosphate

Reactions among these elements
1. Ethanolamine + Adenosine triphosphate => O-Phosphoethanolamine + Adenosine diphosphate + Hydrogen Ion; catalyst: Choline/ethanolamine kinase (Chka)
2. Cytidine triphosphate + O-Phosphoethanolamine => Pyrophosphate + CDP-ethanolamine; catalyst: Ethanolamine-phosphate cytidylyltransferase (Pcyt2)
3. CDP-ethanolamine + DG(18:3(6Z,9Z,12Z)/18:0/0:0) => Cytidine monophosphate + PE(18:3(6Z,9Z,12Z)/18:0); catalyst: Choline/ethanolaminephosphotransferase
4. PC(18:3(6Z,9Z,12Z)/18:0) + L-Serine => Choline + PS(18:3(6Z,9Z,12Z)/18:0); catalyst: Phosphatidylserine synthase
5. PS(18:3(6Z,9Z,12Z)/18:0) => PE(18:3(6Z,9Z,12Z)/18:0) + Carbon dioxide; catalyst: Phosphatidylserine decarboxylase

References
PMID 9714798, PMID 10706593, PMID 19468303, PMID 15489334, PMID 21183079, PMID 9516423